AGORA2 Streptococcus agalactiae STIR CD 14: Nucleotide sugar metabolism
Organism: Streptococcus agalactiae STIR CD 14
4 reactions and 9 genes.

1. CDP-3,6-dideoxy-D-glucose 2-epimerase (DDOGE)
   CDP-3,6-dideoxy-D-glucose ⇌ CDP-3,6-dideoxy-D-mannose  (cytosol)
   Genes: WP_000717643.1 or SAG0124_RS120960

2. Glucose-1-Phosphate Thymidylyltransferase (G1PTT), EC 2.7.7.24
   dTTP + D-Glucose 1-phosphate + H+ → dTDP-glucose(2-) + Diphosphate  (cytosol)
   Genes: WP_000676114.1 or SAG0124_RS0110725
   MetaNetX MNXR69063

3. DTDPglucose 4, 6-Dehydratase (TDPGDH), EC 4.2.1.46
   dTDP-glucose(2-) → dTDP-4-dehydro-6-deoxy-alpha-D-glucose(2-) + H2O  (cytosol)
   Genes: WP_000134282.1 or SAG0124_RS111755 or SAG0124_RS118865
   MetaNetX MNXR5009

4. ATP:D-ribose-5-phosphate 1-phosphotransferase (R5PPT)
   ATP + alpha-D-Ribose 5-phosphate ⇌ ADP + H+ + D-Ribose 1,5-bisphosphate  (cytosol)
   Genes: QOR44_RS05390 or SAG0124_RS120415